1311.983 (emmamglass/PATHGENN): Amino sugar and nucleotide sugar metabolism
Organism: Streptococcus agalactiae
17 reactions and 19 genes.
The model file names no subsystems; reactions are grouped by the subsystem or pathway that their identifiers have in BiGG, VMH, KEGG or MetaCyc, so a group may be only a fragment of its pathway.
The model names genes by KEGG entries, such as abra:BN85314460. These are probably homologs, not this organism's own genes.

1. chitobiose N-acetylglucosaminohydrolase, EC 3.2.1.52
   Chitobiose + H2O <=> 2 N-Acetyl-beta-D-glucosamine  (cytosol)
   Genes: abra:BN85314460 or rmr:Rmar_0925 or sgo:SGO_0405 or san:gbs0678 or fbe:FF125_09250

2. UDP-N-acetylmuramate:NADP+ oxidoreductase, EC 1.1.1.158, 1.3.1.98
   UDP-MurNAc + NADP <=> UDP-N-acetylglucosamine enolpyruvate + NADPH + H+  (cytosol)
   Genes: sag:SAG1112

3. UDP-N-acetylmuramate:NADP+ oxidoreductase, EC 1.1.1.158, 1.3.1.98
   UDP-MurNAc + NAD <=> NADH + H+ + UDP-N-acetylglucosamine enolpyruvate  (cytosol)
   Genes: sag:SAG1112

4. Ctp:N-Glycoloylneuraminate Cytidylyltransferase, EC 2.7.7.43
   NeuNGc + CTP => CMP-NeuNGc + PPi + H+  (cytosol)
   Genes: sagm:BSA_12360

5. Glucosamine-Phosphate N-Acetyltransferase, EC 2.3.1.4
   D-Glucosamine phosphate + Acetyl-CoA => N-Acetyl-D-glucosamine 6-phosphate + CoA + H+  (cytosol)
   Genes: nmr:Nmar_0540

6. N-Acetyl-D-glucosamine 6-phosphate 2-epimerase, EC 5.1.3.9
   N-Acetyl-D-glucosamine 6-phosphate <=> N-Acetylmannosamine 6-phosphate  (cytosol)
   Genes: sag:SAG0033

7. Phosphoenolpyruvate:N-Acetyl-D-Mannosamine-6-Phosphate C-(1-Carboxyvinyl)Transferase (Phosphate-Hydrolysing, 2-Carboxy-2-Oxoethyl-Forming), EC 2.5.1.56, 2.5.1.57
   H2O + Phosphoenolpyruvate + N-Acetylmannosamine 6-phosphate => N-Acetylneuraminate 9-phosphate + Phosphate  (cytosol)
   Genes: sag:SAG1161

8. N-Acetyl-D-glucosamine-6-phosphate amidohydrolase, EC 3.5.1.25
   H2O + N-Acetyl-D-glucosamine 6-phosphate <=> Acetate + D-Glucosamine phosphate  (cytosol)
   Genes: sag:SAG0266

9. D-Glucosamine-6-Phosphate Aminohydrolase (Ketol Isomerizing), EC 3.5.99.6
   H2O + D-Glucosamine phosphate <=> NH3 + 6-O-phosphonato-beta-D-fructofuranose  (cytosol)
   Genes: sag:SAG0799

10. Phosphoglucosamine Mutase, EC 5.4.2.10
   D-Glucosamine phosphate <=> D-Glucosamine1-phosphate  (cytosol)
   Genes: sag:SAG0887

11. Glucosamine-1-Phosphate N-Acetyltransferase, EC 2.3.1.157
   Acetyl-CoA + D-Glucosamine1-phosphate => CoA + H+ + N-Acetyl-D-glucosamine1-phosphate  (cytosol)
   Genes: sagm:BSA_16090

12. Udp-N-Acetylglucosamine Diphosphorylase, EC 2.7.7.23
   N-Acetyl-D-glucosamine1-phosphate + UTP <=> PPi + UDP-N-acetylglucosamine  (cytosol)
   Genes: sagm:BSA_16090

13. Phosphoenolpyruvate:Udp-N-Acetyl-D-Glucosamine 1-Carboxyvinyl-Transferase, EC 2.5.1.7
   UDP-N-acetylglucosamine + Phosphoenolpyruvate => UDP-N-acetylglucosamine enolpyruvate + Phosphate  (cytosol)
   Genes: sox:TM7x_02965 or sag:SAG0843 or sag:SAG0866

14. UDP-N-acetyl-D-glucosamine 2-epimerase, EC 5.1.3.14
   UDP-N-acetylglucosamine <=> UDP-N-acetyl-D-mannosamine  (cytosol)
   Genes: lgz:NCTC10812_01042

15. CTP:N-acetylneuraminate cytidylyltransferase, EC 2.7.7.43
   5-acetamido-3,5-dideoxy-D-glycero-beta-D-galacto-non-2-ulopyranosonate + CTP => CMP-N-acetylneuraminate + PPi + H+  (cytosol)
   Genes: sagm:BSA_12360

16. phosphoenolpyruvate:N-acetyl-D-mannosamine C-(1-carboxyvinyl)transferase (phosphate-hydrolysing, 2-carboxy-2-oxoethyl-forming), EC 2.5.1.56
   N-Acetyl-D-mannosamine + H2O + Phosphoenolpyruvate => Phosphate + 5-acetamido-3,5-dideoxy-D-glycero-beta-D-galacto-non-2-ulopyranosonate  (cytosol)
   Genes: sag:SAG1161

17. N-Acetylneuraminate pyruvate-lyase (N-acetyl-D-mannosamine-forming), EC 4.1.3.3
   5-acetamido-3,5-dideoxy-D-glycero-beta-D-galacto-non-2-ulopyranosonate <=> Pyruvate + N-Acetyl-D-mannosamine  (cytosol)
   Genes: sag:SAG0039